GCA_009680455.1 (dienerlab/2026_strain_course): L-isoleucine biosynthesis III
Organism: an organism or community that the file does not name
22 reactions and 8 genes.

1. methyloxaloacetate carboxy-lyase (2-oxobutanoate-forming) (rxn00736_c0), EC 4.1.1.112
   H+ + Methyloxaloacetate → CO2 + 2-Oxobutyrate  (cytosol)
   Genes: WKRD01000005_1_63 or WKRD01000005_1_64

2. (S)-2-Aceto-2-hydroxybutanoate pyruvate-lyase (carboxylating) (rxn03194_c0), EC 2.2.1.6
   2-Hydroxyethyl-ThPP + 2-Oxobutyrate ⇌ TPP + 2-Aceto-2-hydroxybutanoate  (cytosol)
   Genes: WKRD01000002_1_91 or WKRD01000009_1_66

3. pyruvate:thiamin diphosphate acetaldehydetransferase (decarboxylating) (rxn00011_c0), EC 2.2.1.6
   H+ + Pyruvate + TPP → CO2 + 2-Hydroxyethyl-ThPP  (cytosol)
   Genes: WKRD01000002_1_91 or WKRD01000009_1_66

4. 2-Acetolactate pyruvate-lyase (carboxylating) (rxn02185_c0), EC 2.2.1.6
   ALCTT + TPP ⇌ Pyruvate + 2-Hydroxyethyl-ThPP  (cytosol)
   Genes: WKRD01000002_1_91 or WKRD01000009_1_66

5. pyruvate:pyruvate acetaldehydetransferase (decarboxylating) (rxn00003_c0), EC 2.2.1.6
   H+ + 2 Pyruvate → CO2 + ALCTT  (cytosol)
   Genes: WKRD01000002_1_91 or WKRD01000009_1_66

6. 2,3-Dihydroxy-3-methylbutanoate:NADP+ oxidoreductase (isomerizing) (rxn02186_c0), EC 1.1.1.86
   H+ + ALCTT + NADPH → NADP + 2,3-Dihydroxy-isovalerate  (cytosol)
   Genes: WKRD01000002_1_238

7. 2,3-Dihydroxy-3-methylbutanoate hydro-lyase (rxn00898_c0), EC 4.2.1.9
   2,3-Dihydroxy-isovalerate → H2O + 3-Methyl-2-oxobutanoate  (cytosol)
   Genes: WKRD01000002_1_92 or WKRD01000004_1_143

8. L-Valine:2-oxoglutarate aminotransferase (rxn00903_c0), EC 2.6.1.42
   2-Oxoglutarate + L-Valine ⇌ L-Glutamate + 3-Methyl-2-oxobutanoate  (cytosol)
   Genes: WKRD01000008_1_55

9. L-Leucine:2-oxoglutarate aminotransferase (rxn00806_c0), EC 2.6.1.42
   2-Oxoglutarate + L-Leucine ⇌ L-Glutamate + 4MOP  (cytosol)
   Genes: WKRD01000008_1_55

10. L-Isoleucine:2-oxoglutarate aminotransferase (rxn01575_c0), EC 2.6.1.42
   2-Oxoglutarate + L-Isoleucine ⇌ L-Glutamate + 3MOP  (cytosol)
   Genes: WKRD01000008_1_55

11. (R)-2,3-Dihydroxy-3-methylbutanoate:NADP+ oxidoreductase (isomerizing) (rxn03068_c0), EC 1.1.1.86
   NADP + 2,3-Dihydroxy-isovalerate ⇌ H+ + NADPH + 2-Oxo-3-hydroxyisovalerate  (cytosol)
   Genes: WKRD01000002_1_238

12. (S)-2-Acetolactate methylmutase (rxn15511_c0), EC 1.1.1.86
   (2S)-2-hydroxy-2-methyl-3-oxobutanoate ⇌ 2-Oxo-3-hydroxyisovalerate  (cytosol)
   Genes: WKRD01000002_1_238

13. pyruvate:2-oxobutanoate acetaldehydetransferase (decarboxylating) (rxn08043_c0), EC 2.2.1.6
   H+ + Pyruvate + 2-Oxobutyrate → CO2 + 2-Aceto-2-hydroxybutanoate  (cytosol)
   Genes: WKRD01000002_1_91 or WKRD01000009_1_66

14. (S)-2-Aceto-2-hydroxybutanoate:NADP+ oxidoreductase (isomerizing) (rxn03436_c0), EC 1.1.1.86
   2-Aceto-2-hydroxybutanoate ⇌ (R)-3-Hydroxy-3-methyl-2-oxopentanoate  (cytosol)
   Genes: WKRD01000002_1_238

15. (R)-2,3-Dihydroxy-3-methylpentanoate:NADP+ oxidoreductase (isomerizing) (rxn03435_c0), EC 1.1.1.86
   NADP + 2,3-Dihydroxy-3-methylvalerate ⇌ H+ + NADPH + (R)-3-Hydroxy-3-methyl-2-oxopentanoate  (cytosol)
   Genes: WKRD01000002_1_238

16. ketol-acid reductoisomerase (2-Acetolactate) (rxn08764_c0), EC 1.1.1.86
   H+ + NADPH + 2-Aceto-2-hydroxybutanoate ⇌ NADP + 2,3-Dihydroxy-3-methylvalerate  (cytosol)
   Genes: WKRD01000002_1_238

17. (R)-2,3-Dihydroxy-3-methylpentanoate hydro-lyase (rxn03437_c0), EC 4.2.1.9
   2,3-Dihydroxy-3-methylvalerate → H2O + 3MOP  (cytosol)
   Genes: WKRD01000002_1_92 or WKRD01000004_1_143

18. dihydroxy-acid dehydratase (2,3-dihydroxy-3-methylpentanoate) (rxn09889_c0), EC 4.2.1.9
   2,3-Dihydroxy-3-methylvalerate → H2O + (R)-2-Oxo-3-methylpentanoate  (cytosol)
   Genes: WKRD01000002_1_92 or WKRD01000004_1_143

19. pyruvate:pyruvate acetaldehydetransferase (decarboxylating) (rxn15021_c0), EC 2.2.1.6
   H+ + 2 Pyruvate → CO2 + (2S)-2-hydroxy-2-methyl-3-oxobutanoate  (cytosol)
   Genes: WKRD01000002_1_91 or WKRD01000009_1_66

20. (R)-2,3-Dihydroxy-3-methylbutanoate:NADP+ oxidoreductase (isomerizing) (rxn15466_c0), EC 1.1.1.86
   NADP + (2R)-2,3-dihydroxy-3-methylbutanoate ⇌ H+ + NADPH + (2S)-2-hydroxy-2-methyl-3-oxobutanoate  (cytosol)
   Genes: WKRD01000002_1_238

21. (S)-2-Acetolactate pyruvate-lyase (carboxylating) (rxn15491_c0), EC 2.2.1.6
   TPP + (2S)-2-hydroxy-2-methyl-3-oxobutanoate ⇌ Pyruvate + 2-Hydroxyethyl-ThPP  (cytosol)
   Genes: WKRD01000002_1_91 or WKRD01000009_1_66

22. (R)-2,3-Dihydroxy-3-methylbutanoate hydro-lyase (rxn15467_c0), EC 4.2.1.9
   (2R)-2,3-dihydroxy-3-methylbutanoate → H2O + 3-Methyl-2-oxobutanoate  (cytosol)
   Genes: WKRD01000002_1_92 or WKRD01000004_1_143